One subsystem of Gut microbiome atlas model msp_1099c, a genome-scale metabolic model of Bifidobacterium thermacidophilum (metagenomic species pangenome msp_1099c): 3 reactions.
The model file names no subsystems; reactions are grouped by the subsystem or pathway that their identifiers have in BiGG, VMH, KEGG or MetaCyc, so a group may be only a fragment of its pathway.

1. Carbonic acid hydro-lyase, EC 4.2.1.1
   H+ + H2CO3 ⇌ H2O + CO2  (cytosol)

2. ATP:carbamate phosphotransferase, EC 2.7.2.2
   ADP + Carbamoylphosphate → ATP + H+ + Carbamate  (cytosol)

3. ethylnitronate:oxygen 2-oxidoreductase (nitrite-forming), EC 1.13.12.16
   O2 + FMNH2 + Ethylnitronate → H2O + FMN + Acetaldehyde + Nitrite  (cytosol)

Subsystem: Nitrogen metabolism